One subsystem of iAF1260 with DNA polymerase gene associations (u003f/transcript2flux), a genome-scale metabolic model of Escherichia coli str. K-12 substr. MG1655: 15 reactions and 16 genes.

reaction | equation | compartment | EC | gene rule | PMID
acetolactate synthase | H + 2 Pyruvate -> S 2 Acetolactate + CO2 | cytosol | 4.1.3.18 | (ilvI and ilvH) or (ilvN and ilvB) | -
ketol acid reductoisomerase 2 3 dihydroxy 3 methylbutanoate | R 2 3 Dihydroxy 3 methylbutanoate + NADP+ <-> S 2 Acetolactate + H + Nicotinamide adenine dinucleotide phosphate reduced | cytosol | 1.1.1.86 | ilvC | -
dihydroxy acid dehydratase 2 3 dihydroxy 3 methylbutanoate | R 2 3 Dihydroxy 3 methylbutanoate -> 3 Methyl 2 oxobutanoate + H2O | cytosol | 4.2.1.9 | ilvD | -
2 isopropylmalate synthase | 3 Methyl 2 oxobutanoate + Acetyl CoA + H2O -> 3 Carboxy 3 hydroxy 4 methylpentanoate + CoA + H | cytosol | 4.1.3.12 | leuA | -
2 isopropylmalate hydratase | 2 Isopropylmaleate + H2O <-> 3 Carboxy 3 hydroxy 4 methylpentanoate | cytosol | 4.2.1.33 | leuD and leuC | -
valine transaminase | 2 Oxoglutarate + L Valine <-> 3 Methyl 2 oxobutanoate + L Glutamate | cytosol | 2.6.1.42 | ilvE | -
isoleucine transaminase | 2 Oxoglutarate + L Isoleucine <-> S 3 Methyl 2 oxopentanoate + L Glutamate | cytosol | 2.6.1.42 | ilvE | -
leucine transaminase irreversible | 4 Methyl 2 oxopentanoate + L Glutamate -> 2 Oxoglutarate + L Leucine | cytosol | 2.6.1.42 | ilvE or tyrB | -
3 isopropylmalate dehydrogenase | 3 Carboxy 2 hydroxy 4 methylpentanoate + NAD+ -> 3 Carboxy 4 methyl 2 oxopentanoate + H + Nicotinamide adenine dinucleotide reduced | cytosol | 1.1.1.85 | leuB | -
2 Oxo 4 methyl 3 carboxypentanoate decarboxylation | 3 Carboxy 4 methyl 2 oxopentanoate + H -> 4 Methyl 2 oxopentanoate + CO2 | cytosol | 1.1.1.85 | leuB | -
3 isopropylmalate dehydratase | 3 Carboxy 2 hydroxy 4 methylpentanoate <-> 2 Isopropylmaleate + H2O | cytosol | 4.2.1.33 | leuD and leuC | -
L threonine deaminase | L Threonine -> 2 Oxobutanoate + Ammonium | cytosol | 4.3.1.19 | tdcB or sdaA or sdaB or ilvA | -
2 aceto 2 hydroxybutanoate synthase | 2 Oxobutanoate + H + Pyruvate -> S 2 Aceto 2 hydroxybutanoate + CO2 | cytosol | 2.2.1.6 | (ilvN and ilvB) or (ilvI and ilvH) | -
ketol acid reductoisomerase 2 Acetolactate | S 2 Aceto 2 hydroxybutanoate + H + Nicotinamide adenine dinucleotide phosphate reduced <-> R 2 3 Dihydroxy 3 methylpentanoate + NADP+ | cytosol | 1.1.1.86 | ilvC | -
Dihydroxy acid dehydratase 2 3 dihydroxy 3 methylpentanoate | R 2 3 Dihydroxy 3 methylpentanoate -> S 3 Methyl 2 oxopentanoate + H2O | cytosol | 4.2.1.9 | ilvD | -

Subsystem: Valine  Leucine  and Isoleucine Metabolism